A KEGG organism pathway
Organism: Staphylococcus aureus subsp. aureus TCH60 (Prokaryotes > Bacteria > Bacilli > Staphylococcus)
Projected from a reference pathway through KEGG orthologs, so not all of it need apply to this organism.

Genes
* HMPREF0772_12436: glycosyltransferase, group 4 family [K02851; EC 2.7.8.33, 2.7.8.35]
* pgaC (HMPREF0772_10520): poly-beta-1,6 N-acetyl-D-glucosamine synthase [K11936; EC 2.4.1.-]
* icaD (HMPREF0772_10519): intracellular adhesion protein D [K21461]
* cysE (HMPREF0772_12661): serine O-acetyltransferase [K00640; EC 2.3.1.30]

This pathway is Exopolysaccharide biosynthesis - Staphylococcus aureus subsp. aureus TCH60.
KEGG pathway suq00543
Class: Metabolism > Glycan biosynthesis and metabolism
